Burkholderia.gladioli_1_model (LanCong07/maize): Histidine metabolism
Organism: Burkholderia gladioli
4 reactions and 1 gene.
The model file names no subsystems; reactions are grouped by the subsystem or pathway that their identifiers have in BiGG, VMH, KEGG or MetaCyc, so a group may be only a fragment of its pathway.

1. Histidase r (HISDr), EC 4.3.1.3
   L-Histidine → Ammonium + Urocanate  (cytosol)

2. Urocanase (URCN), EC 4.2.1.49
   H2O + Urocanate → 4-Imidazolone-5-propanoate  (cytosol)
   Genes: bin1_fa_12

3. 4 Imidazolone 5 propanoate propionase (4IZ5PPH)
   4-Imidazolone-5-propanoate + H2O → N-Formimino-L-glutamate  (cytosol)

4. N Formimino L glutamate formiminohydrolase (NFLGLNH)
   H2O + N-Formimino-L-glutamate → Formamide + L-Glutamate  (cytosol)